One subsystem of Acidovorax_sp__Leaf84_SEED_model (roschlec/phdproject), a genome-scale metabolic model of Acidovorax sp. Leaf84: 19 reactions and 33 genes.
The model file names no subsystems; reactions are grouped by the subsystem or pathway that their identifiers have in BiGG, VMH, KEGG or MetaCyc, so a group may be only a fragment of its pathway.

1. acetyl CoA L serine O acetyltransferase, EC 2.3.1.30
   Acetyl-CoA + L-Serine → CoA + O-Acetyl-L-serine  (cytosol_0)
   Genes: fig|1736240.5.peg.2806 or fig|1736240.5.peg.3035 or fig|1736240.5.peg.3886

2. O3 acetyl L serine hydrogen sulfide 2 amino 2 carboxyethyltransferase, EC 2.5.1.47, 2.5.1.65
   H2S + O-Acetyl-L-serine → Acetate + L-Cysteine  (cytosol_0)
   Genes: fig|1736240.5.peg.2883 or (fig|1736240.5.peg.4348 or fig|1736240.5.peg.862)

3. L Cysteine hydrogen sulfide lyase deaminating pyruvate forming, EC 4.1.99.1, 4.4.1.1, 4.4.1.28
   H2O + L-Cysteine → NH3 + Pyruvate + H+ + H2S  (cytosol_0)
   Genes: fig|1736240.5.peg.4766 or fig|1736240.5.peg.1825

4. 3-Mercaptopyruvate:cyanide sulfurtransferase, EC 2.8.1.2
   Sulfite + Mercaptopyruvate ⇌ Pyruvate + H2S2O3  (cytosol_0)
   Genes: fig|1736240.5.peg.5002

5. 3-sulfolactate bisulfite-lyase, EC 4.4.1.24
   3-Sulfolactate ⇌ Pyruvate + Sulfite  (cytosol_0)
   Genes: fig|1736240.5.peg.245 or fig|1736240.5.peg.4961 or fig|1736240.5.peg.1583

6. O acetyl L homoserine acetate lyase L homocysteine forming
   H2S2O3 + O-Acetyl-L-homoserine + trdrd → Acetate + H+ + Sulfite + Homocysteine + trdox  (cytosol_0)
   Genes: fig|1736240.5.peg.4463 or fig|1736240.5.peg.1562 or fig|1736240.5.peg.1059

7. 5 Methyltetrahydropteroyltri L glutamate L homocysteine S methyltransferase, EC 2.1.1.14
   Homocysteine + 5-Methyltetrahydropteroyltri-L-glutamate ⇌ L-Methionine + Tetrahydropteroyltri-L-glutamate  (cytosol_0)
   Genes: fig|1736240.5.peg.1724

8. ATP L methionine S adenosyltransferase, EC 2.5.1.6
   H2O + ATP + L-Methionine → Phosphate + PPi + S-Adenosyl-L-methionine + H+  (cytosol_0)
   Genes: fig|1736240.5.peg.2207

9. S adenosyl L methionine carboxy lyase 5 deoxy 5 adenosyl3 aminopropylmethylsulfonium forming, EC 4.1.1.50
   S-Adenosyl-L-methionine + H+ → CO2 + S-Adenosylmethioninamine  (cytosol_0)
   Genes: fig|1736240.5.peg.743

10. S-Adenosylmethioninamine:putrescine 3-aminopropyltransferase, EC 2.5.1.16
   Putrescine + S-Adenosylmethioninamine → H+ + 5-Methylthioadenosine + Spermidine  (cytosol_0)
   Genes: fig|1736240.5.peg.491 or fig|1736240.5.peg.2488

11. Methylthioadenosine methylthioribohydrolase, EC 3.2.2.16, 3.2.2.9
   H2O + 5-Methylthioadenosine ⇌ Adenine + 5-Methylthio-D-ribose  (cytosol_0)
   Genes: (fig|1736240.5.peg.763 or fig|1736240.5.peg.1591) and (fig|1736240.5.peg.1591 or fig|1736240.5.peg.763)

12. S-Adenosyl-L-homocysteine homocysteinylribohydrolase, EC 3.2.2.9
   H2O + S-Adenosyl-homocysteine ⇌ Adenine + S-Ribosylhomocysteine  (cytosol_0)
   Genes: (fig|1736240.5.peg.1591 or fig|1736240.5.peg.763) and (fig|1736240.5.peg.763 or fig|1736240.5.peg.1591)

13. L-methionine:oxidized-thioredoxin S-oxidoreductase, EC 1.8.4.13, 1.8.4.14
   H2O + L-Methionine + trdox ⇌ L-Methionine S-oxide + trdrd  (cytosol_0)
   Genes: fig|1736240.5.peg.4927

14. 5-Methyltetrahydrofolate:L-homocysteine S-methyltransferase, EC 2.1.1.13
   Homocysteine + 5-Methyltetrahydrofolate ⇌ L-Methionine + Tetrahydrofolate  (cytosol_0)
   Genes: fig|1736240.5.peg.220 or fig|1736240.5.peg.204

15. S-Adenosyl-L-homocysteine hydrolase, EC 3.3.1.1
   H2O + S-Adenosyl-homocysteine ⇌ Homocysteine + Adenosine  (cytosol_0)
   Genes: fig|1736240.5.peg.1856 or (fig|1736240.5.peg.4815 or fig|1736240.5.peg.4813 or fig|1736240.5.peg.4894)

16. O4 succinyl L homoserine hydrogen sulfide S 3 amino 3 carboxypropyltransferase, EC 2.5.1.-, 2.5.1.48
   H2S + O-Succinyl-L-homoserine → Succinate + Homocysteine  (cytosol_0)
   Genes: fig|1736240.5.peg.1562 or fig|1736240.5.peg.1059 or fig|1736240.5.peg.4463

17. O acetyl L homoserine hydrogen sulfide S 3 amino 3 carboxypropyltransferase, EC 2.5.1.49, 4.2.99.10
   H2S + O-Acetyl-L-homoserine → Acetate + Homocysteine  (cytosol_0)
   Genes: fig|1736240.5.peg.1059 or fig|1736240.5.peg.1562 or fig|1736240.5.peg.4463

18. Acetyl-CoA:L-homoserine O-acetyltransferase, EC 2.3.1.31
   Acetyl-CoA + L-Homoserine → CoA + O-Acetyl-L-homoserine  (cytosol_0)
   Genes: fig|1736240.5.peg.453 or fig|1736240.5.peg.2277

19. 3-Mercaptolactate:NAD+ oxidoreductase, EC 1.1.1.27
   NAD + 3-Mercaptolactate ⇌ NADH + H+ + Mercaptopyruvate  (cytosol_0)
   Genes: fig|1736240.5.peg.4169 or fig|1736240.5.peg.1469

Subsystem: Cysteine and methionine metabolism